blankName (saracardoso/Metabolic_Models): Chondroitin sulfate degradation
Organism: Homo sapiens
44 reactions and 17 genes.

1. MAR07501
   chondroitin sulfate A (GalNAc4S-GlcA) proteoglycan + H2O → [protein]-L-serine + chondroitin sulfate A (GalNAc4S-GlcA), free chain  (lysosome)

2. MAR07502, EC 3.1.6.12
   chondroitin sulfate A (GalNAc4S-GlcA), free chain + H2O → chondroitin sulfate A (GalNAc4S-GlcA), degradation product 1 + H+ + sulfate  (lysosome)
   Genes: ARSB

3. MAR07504, EC 3.2.1.52
   chondroitin sulfate A (GalNAc4S-GlcA), degradation product 1 + H2O → chondroitin sulfate A (GalNAc4S-GlcA), degradation product 2 + N-acetylgalactosamine  (lysosome)
   Genes: HEXB or HEXD or HEXA

4. MAR07505, EC 3.2.1.31
   chondroitin sulfate A (GalNAc4S-GlcA), degradation product 2 + H2O → chondroitin sulfate A (GalNAc4S-GlcA), degradation product 3 + glucuronate  (lysosome)
   Genes: KL or GUSB

5. MAR07506, EC 3.1.6.12
   chondroitin sulfate A (GalNAc4S-GlcA), degradation product 3 + H2O → chondroitin sulfate A (GalNAc4S-GlcA), degradation product 4 + H+ + sulfate  (lysosome)
   Genes: ARSB

6. MAR07507, EC 3.2.1.35, 3.2.1.52
   chondroitin sulfate A (GalNAc4S-GlcA), degradation product 4 + H2O → chondroitin sulfate A (GalNAc4S-GlcA), degradation product 5 + N-acetylgalactosamine  (lysosome)
   Genes: HEXB or HYAL2 or HYAL4 or SPAM1 or HYAL1 or HEXD or HYAL3 or HEXA

7. MAR07508
   chondroitin sulfate A (GalNAc4S-GlcA), degradation product 5 + 4 H2O → D-xylose + 2 galactose + glucuronate + H+ + sulfate  (lysosome)

8. MAR07503, EC 3.2.1.35, 3.2.1.52
   chondroitin sulfate A (GalNAc4S-GlcA), free chain + 2 H2O → chondroitin sulfate A (GalNAc4S-GlcA), degradation product 2 + H+ + N-acetylgalactosamine + sulfate  (lysosome)
   Genes: HEXB or HYAL2 or HYAL4 or SPAM1 or HYAL1 or HEXD or HYAL3 or HEXA Closed in the default model.

9. MAR07513
   chondroitin sulfate B - dermatan sulfate (IdoA2S-GalNAc4S) proteoglycan + H2O → [protein]-L-serine + chondroitin sulfate B - dermatan sulfate (IdoA2S-GalNAc4S), free chain  (lysosome)

10. MAR07514, EC 3.1.6.12
   chondroitin sulfate B - dermatan sulfate (IdoA2S-GalNAc4S), free chain + H2O → chondroitin sulfate B - dermatan sulfate (IdoA2S-GalNAc4S), degradation product 1 + H+ + sulfate  (lysosome)
   Genes: ARSB

11. MAR07516, EC 3.2.1.52
   chondroitin sulfate B - dermatan sulfate (IdoA2S-GalNAc4S), degradation product 1 + H2O → chondroitin sulfate B - dermatan sulfate (IdoA2S-GalNAc4S), degradation product 2 + N-acetylgalactosamine  (lysosome)
   Genes: HEXB or HEXD or HEXA

12. MAR07517, EC 3.1.6.13
   chondroitin sulfate B - dermatan sulfate (IdoA2S-GalNAc4S), degradation product 2 + H2O → chondroitin sulfate B - dermatan sulfate (IdoA2S-GalNAc4S), degradation product 3 + H+ + sulfate  (lysosome)
   Genes: IDS

13. MAR07518, EC 3.2.1.76
   chondroitin sulfate B - dermatan sulfate (IdoA2S-GalNAc4S), degradation product 3 + H2O → chondroitin sulfate A (GalNAc4S-GlcA), degradation product 3 + L-iduronic acid  (lysosome)
   Genes: IDUA

14. MAR07515, EC 3.2.1.35, 3.2.1.52
   chondroitin sulfate B - dermatan sulfate (IdoA2S-GalNAc4S), free chain + 2 H2O → chondroitin sulfate B - dermatan sulfate (IdoA2S-GalNAc4S), degradation product 2 + H+ + N-acetylgalactosamine + sulfate  (lysosome)
   Genes: HEXB or HYAL2 or HYAL4 or SPAM1 or HYAL1 or HEXD or HYAL3 or HEXA Closed in the default model.

15. MAR07525
   chondroitin sulfate C (GalNAc6S-GlcA) proteoglycan + H2O → [protein]-L-serine + chondroitin sulfate C (GalNAc6S-GlcA), free chain  (lysosome)

16. MAR07526, EC 3.1.6.4, 3.2.1.18, 3.2.1.23, 3.4.16.5
   chondroitin sulfate C (GalNAc6S-GlcA), free chain + H2O → chondroitin sulfate C (GalNAc6S-GlcA), degradation product 1 + H+ + sulfate  (lysosome)
   Genes: CTSA and GALNS and GLB1 and NEU1

17. MAR07528, EC 3.2.1.52
   chondroitin sulfate C (GalNAc6S-GlcA), degradation product 1 + H2O → chondroitin sulfate C (GalNAc6S-GlcA), degradation product 2 + N-acetylgalactosamine  (lysosome)
   Genes: HEXB or HEXD or HEXA

18. MAR07529, EC 3.2.1.31
   chondroitin sulfate C (GalNAc6S-GlcA), degradation product 2 + H2O → chondroitin sulfate C (GalNAc6S-GlcA), degradation product 3 + glucuronate  (lysosome)
   Genes: KL or GUSB

19. MAR07530, EC 3.1.6.4, 3.2.1.18, 3.2.1.23, 3.4.16.5
   chondroitin sulfate C (GalNAc6S-GlcA), degradation product 3 + H2O → chondroitin sulfate C (GalNAc6S-GlcA), degradation product 4 + H+ + sulfate  (lysosome)
   Genes: CTSA and GALNS and GLB1 and NEU1

20. MAR07532, EC 3.2.1.52
   chondroitin sulfate C (GalNAc6S-GlcA), degradation product 4 + H2O → chondroitin sulfate C (GalNAc6S-GlcA), degradation product 5 + N-acetylgalactosamine  (lysosome)
   Genes: HEXB or HEXD or HEXA

21. MAR07533
   chondroitin sulfate C (GalNAc6S-GlcA), degradation product 5 + 4 H2O → D-xylose + 2 galactose + glucuronate + H+ + sulfate  (lysosome)

22. MAR07531, EC 3.2.1.52
   chondroitin sulfate C (GalNAc6S-GlcA), degradation product 3 + 2 H2O → chondroitin sulfate C (GalNAc6S-GlcA), degradation product 5 + H+ + N-acetylgalactosamine + sulfate  (lysosome)
   Genes: HEXB or HEXD or HEXA

23. MAR07527, EC 3.2.1.52
   chondroitin sulfate C (GalNAc6S-GlcA), free chain + 2 H2O → chondroitin sulfate C (GalNAc6S-GlcA), degradation product 2 + H+ + N-acetylgalactosamine + sulfate  (lysosome)
   Genes: HEXB or HEXD or HEXA

24. MAR07541
   chondroitin sulfate D (GlcNAc6S-GlcA2S) proteoglycan + H2O → [protein]-L-serine + chondroitin sulfate D (GlcNAc6S-GlcA2S), free chain  (lysosome)

25. MAR07542, EC 3.1.6.4, 3.2.1.18, 3.2.1.23, 3.4.16.5
   chondroitin sulfate D (GlcNAc6S-GlcA2S), free chain + H2O → chondroitin sulfate D (GlcNAc6S-GlcA2S), degradation product 1 + H+ + sulfate  (lysosome)
   Genes: CTSA and GALNS and GLB1 and NEU1

26. MAR07544, EC 3.2.1.52
   chondroitin sulfate D (GlcNAc6S-GlcA2S), degradation product 1 + H2O → chondroitin sulfate D (GlcNAc6S-GlcA2S), degradation product 2 + N-acetylgalactosamine  (lysosome)
   Genes: HEXB or HEXD or HEXA

27. MAR07545
   chondroitin sulfate D (GlcNAc6S-GlcA2S), degradation product 2 + H2O → chondroitin sulfate D (GlcNAc6S-GlcA2S), degradation product 3 + H+ + sulfate  (lysosome)

28. MAR07546, EC 3.2.1.31
   chondroitin sulfate D (GlcNAc6S-GlcA2S), degradation product 3 + H2O → chondroitin sulfate D (GlcNAc6S-GlcA2S), degradation product 4 + glucuronate  (lysosome)
   Genes: KL or GUSB

29. MAR07547, EC 3.1.6.4, 3.2.1.18, 3.2.1.23, 3.4.16.5
   chondroitin sulfate D (GlcNAc6S-GlcA2S), degradation product 4 + H2O → chondroitin sulfate D (GlcNAc6S-GlcA2S), degradation product 5 + H+ + sulfate  (lysosome)
   Genes: CTSA and GALNS and GLB1 and NEU1

30. MAR07549, EC 3.2.1.52
   chondroitin sulfate D (GlcNAc6S-GlcA2S), degradation product 5 + H2O → chondroitin sulfate D (GlcNAc6S-GlcA2S), degradation product 6 + N-acetylgalactosamine  (lysosome)
   Genes: HEXB or HEXD or HEXA

31. MAR07550
   chondroitin sulfate D (GlcNAc6S-GlcA2S), degradation product 6 + H2O → chondroitin sulfate C (GalNAc6S-GlcA), degradation product 5 + H+ + sulfate  (lysosome)

32. MAR07548, EC 3.2.1.52
   chondroitin sulfate D (GlcNAc6S-GlcA2S), degradation product 4 + 2 H2O → chondroitin sulfate D (GlcNAc6S-GlcA2S), degradation product 6 + H+ + N-acetylgalactosamine + sulfate  (lysosome)
   Genes: HEXB or HEXD or HEXA

33. MAR07543, EC 3.2.1.52
   chondroitin sulfate D (GlcNAc6S-GlcA2S), free chain + 2 H2O → chondroitin sulfate D (GlcNAc6S-GlcA2S), degradation product 2 + H+ + N-acetylgalactosamine + sulfate  (lysosome)
   Genes: HEXB or HEXD or HEXA

34. MAR07557
   chondroitin sulfate E (GalNAc4,6diS-GlcA) proteoglycan + H2O → [protein]-L-serine + chondroitin sulfate E (GalNAc4,6diS-GlcA), free chain  (lysosome)

35. MAR07558, EC 3.1.6.12
   chondroitin sulfate E (GalNAc4,6diS-GlcA), free chain + H2O → chondroitin sulfate E (GalNAc4,6diS-GlcA), degradation product 1 + H+ + sulfate  (lysosome)
   Genes: ARSB

36. MAR07560, EC 3.1.6.4, 3.2.1.18, 3.2.1.23, 3.4.16.5
   chondroitin sulfate E (GalNAc4,6diS-GlcA), degradation product 1 + H2O → chondroitin sulfate E (GalNAc4,6diS-GlcA), degradation product 2 + H+ + sulfate  (lysosome)
   Genes: CTSA and GALNS and GLB1 and NEU1

37. MAR07561, EC 3.2.1.52
   chondroitin sulfate E (GalNAc4,6diS-GlcA), degradation product 2 + H2O → chondroitin sulfate E (GalNAc4,6diS-GlcA), degradation product 3 + N-acetylgalactosamine  (lysosome)
   Genes: HEXB or HEXD or HEXA

38. MAR07562, EC 3.2.1.31
   chondroitin sulfate E (GalNAc4,6diS-GlcA), degradation product 3 + H2O → chondroitin sulfate E (GalNAc4,6diS-GlcA), degradation product 4 + glucuronate  (lysosome)
   Genes: KL or GUSB

39. MAR07563, EC 3.2.1.52
   chondroitin sulfate E (GalNAc4,6diS-GlcA), degradation product 4 + 3 H2O → chondroitin sulfate E (GalNAc4,6diS-GlcA), degradation product 7 + 2 H+ + N-acetylgalactosamine + 2 sulfate  (lysosome)
   Genes: HEXB or HEXD or HEXA

40. MAR07567
   chondroitin sulfate E (GalNAc4,6diS-GlcA), degradation product 7 + 5 H2O → D-xylose + 2 galactose + glucuronate + 2 H+ + 2 sulfate  (lysosome)

41. MAR07564, EC 3.1.6.12
   chondroitin sulfate E (GalNAc4,6diS-GlcA), degradation product 4 + H2O → chondroitin sulfate E (GalNAc4,6diS-GlcA), degradation product 5 + H+ + sulfate  (lysosome)
   Genes: ARSB

42. MAR07565, EC 3.4.16.5, 3.2.1.35, 3.1.6.4, 3.2.1.23
   chondroitin sulfate E (GalNAc4,6diS-GlcA), degradation product 5 + H2O → chondroitin sulfate E (GalNAc4,6diS-GlcA), degradation product 6 + H+ + sulfate  (lysosome)
   Genes: CTSA or HYAL2 or HYAL4 or SPAM1 or HYAL1 or GALNS or GLB1 or HYAL3

43. MAR07566, EC 3.2.1.52
   chondroitin sulfate E (GalNAc4,6diS-GlcA), degradation product 6 + H2O → chondroitin sulfate E (GalNAc4,6diS-GlcA), degradation product 7 + N-acetylgalactosamine  (lysosome)
   Genes: HEXB or HEXD or HEXA

44. MAR07559, EC 3.2.1.35, 3.2.1.52
   chondroitin sulfate E (GalNAc4,6diS-GlcA), free chain + 3 H2O → chondroitin sulfate E (GalNAc4,6diS-GlcA), degradation product 3 + 2 H+ + N-acetylgalactosamine + 2 sulfate  (lysosome)
   Genes: HEXB or HYAL2 or HYAL4 or SPAM1 or HYAL1 or HEXD or HYAL3 or HEXA Closed in the default model.